One subsystem of EMBL GEMs Sellimonas intestinalis BR72, a genome-scale metabolic model of Sellimonas intestinalis BR72: 3 reactions and 1 gene.
The model file names no subsystems; reactions are grouped by the subsystem or pathway that their identifiers have in BiGG, VMH, KEGG or MetaCyc, so a group may be only a fragment of its pathway.

1. Dihydropyrimidinase (5,6-dihydrouracil), EC 3.5.2.2
   5,6-dihydrouracil + H2O => H+ + N-Carbamoyl-beta-alanine  (cytosol)

2. B-ureidopropionase, EC 3.5.1.6
   2 H+ + H2O + N-Carbamoyl-beta-alanine => Beta-Alanine + CO2 + Ammonium  (cytosol)
   Genes: ACI3DL_RS13665 [WP_053769804_1]

3. Dihydrouracil dehydrogenase (NADP), EC 1.3.1.2
   5,6-dihydrouracil + NADP+ <=> H+ + NADPH + Uracil  (cytosol)

Subsystem: Pyrimidine catabolism